Vitamin B2 metabolism in Streptococcus agalactiae GB00614
Subsystem of AGORA2 Streptococcus agalactiae GB00614, a genome-scale metabolic model of Streptococcus agalactiae GB00614, version 2.01. It holds 13 reactions and 16 genes.

reaction | equation | compartment | EC | gene rule | PMID
3,4-Dihydroxy-2-butanone-4-phosphate synthase | D-ribulose 5-phosphate(2-) → 3,4-dihydroxy-2-butanone 4-phosphate + Formate + H+ | cytosol | 4.1.99.12 | 1154924.3.363_6.peg | -
riboflavin synthase | 4-(1-D-Ribitylamino)-5-aminouracil + 3,4-dihydroxy-2-butanone 4-phosphate → 6,7-Dimethyl-8-(1-D-ribityl)lumazine + 2 H2O + phosphate | cytosol | 2.5.1.9 | 1154924.3.364_8.peg | -
riboflavin synthase | 2 6,7-Dimethyl-8-(1-D-ribityl)lumazine → 4-(1-D-Ribitylamino)-5-aminouracil + Riboflavin | cytosol | 2.5.1.9 | 1154924.3."357_10.peg or 1154924.3.362_10".peg | -
Riboflavin Kinase | ATP + Riboflavin → ADP + FMN + H+ | cytosol | 2.7.1.26 | 1154924.3.2084_19_17.peg | -
FMN Adenylyltransferase | ATP + FMN + H+ → FAD + Diphosphate | cytosol | 2.7.7.2 | 1154924.3.2084_19_17.peg | -
FMN reductase | FMN + H+ + NADH → Reduced FMN + NAD+ | cytosol | 1.5.1.29 | QOR44_RS05405 [WP_000766628.1] or WP_000673645.1 | -
diaminohydroxyphosphoribosylaminopryrimidine deaminase (25drapp) | 2,5-Diamino-6-(ribosylamino)-4-(3H)-pyrimidinone 5-phosphate + H2O + H+ → 5-Amino-6-(5-phosphoribosylamino)uracil + Ammonium | cytosol | 3.5.4.26 | 1154924.3.358_2_5.peg | -
5-amino-6-(5-phosphoribosylamino)uracil reductase | 5-Amino-6-(5-phosphoribosylamino)uracil + H+ + NADPH → 5-Amino-6-(5-phosphoribitylamino)uracil + NADP+ | cytosol | 1.1.1.193 | 1154924.3.358_2_5.peg | -
pyrimidine phosphatase | 5-Amino-6-(5-phosphoribitylamino)uracil + H2O → 4-(1-D-Ribitylamino)-5-aminouracil + phosphate | cytosol | 3.1.3.- | - | -
GTP cyclohydrolase II | GTP + 3 H2O → 2,5-Diamino-6-hydroxy-4-(5-phosphoribosylamino)-pyrimidine + Formate + 2 H+ + Diphosphate | cytosol | 3.5.4.25 | 1154924.3.363_6.peg | -
diaminohydroxyphosphoribosylaminopyrimidine deaminase | 2,5-Diamino-6-hydroxy-4-(5-phosphoribosylamino)-pyrimidine + H2O + H+ → 5-Amino-6-(5-phosphoribosylamino)uracil + Ammonium | cytosol | 3.5.4.26 | SAG0333_RS119915 and SAG0333_RS119915 | -
GTP diphosphokinase | ATP + GTP → AMP + Guanosine 3-diphosphate 5-triphosphate + H+ | cytosol | 2.7.6.5 | SAG0333_RS119095 or (WP_000449636.1 or SAG0333_RS111985 or WP_000061344.1 or SAG0333_RS117135 or WP_000237875.1) | -
5-Nucleotidase (dTMP) | H2O + NMN → phosphate + N-Ribosylnicotinamide | cytosol | 3.1.3.35, 3.1.3.5, 3.1.3.89 | SAG0333_RS117115 | -

Genes: 1154924.3.358_2_5.peg, 1154924.3.363_6.peg, SAG0333_RS119915, 1154924.3.2084_19_17.peg, QOR44_RS05405, WP_000673645.1, SAG0333_RS119095, WP_000449636.1, SAG0333_RS111985, WP_000061344.1, SAG0333_RS117135, WP_000237875.1, SAG0333_RS117115, 1154924.3.364_8.peg, 1154924.3."357_10.peg, 1154924.3.362_10".peg